Vitamin B6 metabolism in Helicobacter pylori Sat464
Subsystem of AGORA2 Helicobacter pylori Sat464, a genome-scale metabolic model of Helicobacter pylori Sat464, version 2.01. It holds 12 reactions and 13 genes.
Reactions are grouped by the subsystem they have in other AGORA2 strains.

1. Erythrose 4-phosphate dehydrogenase, EC 1.2.1.72
   D-Erythrose 4-phosphate + H2O + NAD+ <=> 4-Phospho-D-erythronate + 2 H+ + NADH  (cytoplasm)
   Genes: 794851.3.1305.peg or 794851.3.897.peg

2. Erythronate 4-phosphate (4per) dehydrogenase, EC 1.1.1.290
   4-Phospho-D-erythronate + NAD+ <=> H+ + NADH + 2-Oxo-3-hydroxy-4-phosphobutanoate  (cytoplasm)
   Genes: 794851.3.1006_4.peg or 794851.3.88_4.peg

3. O-Phospho-4-hydroxy-L-threonine:2-oxoglutarate aminotransferase, EC 2.6.1.52
   L-glutamate + 2-Oxo-3-hydroxy-4-phosphobutanoate <=> 2-Oxoglutarate + O-Phospho-4-hydroxy-L-threonine  (cytoplasm)
   Genes: 794851.3.623.peg

4. 4-Hydroxy-L-threonine synthase, EC 4.2.3.1
   H2O + O-Phospho-4-hydroxy-L-threonine => 4-Hydroxy-L-threonine + phosphate  (cytoplasm)
   Genes: WP_001117289.1 or HPSAT_RS00460

5. NAD-dependent threonine 4-phosphate dehydrogenase, EC 1.1.1.262
   NAD+ + O-Phospho-4-hydroxy-L-threonine <=> 2-Amino-3-oxo-4-phosphonooxybutyrate + H+ + NADH  (cytoplasm)
   Genes: 794851.3.1555_6.peg

6. 4-hydroxythreonine-4-phosphate dehydrogenase, EC 1.1.1.262
   2-Amino-3-oxo-4-phosphonooxybutyrate + H+ => 3-Amino-2-oxopropyl phosphate + CO2  (cytoplasm)
   Genes: HPSAT_RS07555 or WP_001075033.1

7. pyridoxine 5-phosphate synthase, EC 2.6.99.2
   3-Amino-2-oxopropyl phosphate + 1-deoxy-D-xylulose 5-phosphate => 2 H2O + H+ + Pyridoxine 5-phosphate + phosphate  (cytoplasm)
   Genes: 794851.3.1554.peg

8. 4-(phosphonooxy)threonine:NAD oxidoreductase
   NAD+ + O-Phospho-4-hydroxy-L-threonine <=> 3-Amino-2-oxopropyl phosphate + CO2 + NADH  (cytoplasm)
   Genes: HPSAT_RS07555 or WP_001075033.1

9. Pyridoxine biosynthesis glutamine amidotransferase, EC 2.4.2.-
   Glyceraldehyde 3-phosphate + L-glutamine + D-ribulose 5-phosphate(2-) => L-glutamate + 3 H2O + H+ + phosphate + Pyridoxal 5-phosphate  (cytoplasm)

10. Pyridoxamine Kinase, EC 2.7.1.35
   ATP + Pyridoxamine => ADP + H+ + Pyridoxamine 5-phosphate  (cytoplasm)
   Genes: WP_000261750.1 or HPSAT_RS01955

11. Pyridoxal Kinase, EC 2.7.1.35
   ATP + Pyridoxal => ADP + H+ + Pyridoxal 5-phosphate  (cytoplasm)
   Genes: WP_000261750.1 or HPSAT_RS01955

12. Pyridoxine Kinase, EC 2.7.1.35
   ATP + Pyridoxine => ADP + H+ + Pyridoxine 5-phosphate  (cytoplasm)
   Genes: WP_000261750.1 or HPSAT_RS01955